Pathway: Microbial metabolism in diverse environments - Ralstonia nicotianae (part 1 of 3)
KEGG pathway rnc01120
Organism: Ralstonia nicotianae (Prokaryotes > Bacteria > Betaproteobacteria > Ralstonia)
Derived from the reference map by orthology, which does not show that the pathway is active here.
Class: Pathway map

Methylcitrate cycle (module M00982, complete in this genome)
(1) Oxaloacetate + Propanoyl-CoA <=> 2-Methylcitrate. 2-Methylcitrate + CoA <=> Propanoyl-CoA + Oxaloacetate + H2O (R00931, EC 2.3.3.5). Catalysed by 2-methylcitrate synthase: prpC (GO999_22715).
(2) 2-Methylcitrate <=> 2-Methyl-trans-aconitate. 2-Methylcitrate <=> 2-Methyl-trans-aconitate + H2O (R11263, EC 4.2.1.117). Catalysed by 2-methylcitrate dehydratase (2-methyl-trans-aconitate forming): acnD (GO999_22710).
(3) 2-Methyl-trans-aconitate <=> (Z)-But-2-ene-1,2,3-tricarboxylate (R11264, EC 5.3.3.-). Catalysed by 2-methylaconitate isomerase: prpF (GO999_22705).
  Alternative to steps 2-3: 2-Methylcitrate <=> (Z)-But-2-ene-1,2,3-tricarboxylate. 2-Methylcitrate <=> (Z)-But-2-ene-1,2,3-tricarboxylate + H2O (R04424, EC 4.2.1.79). Catalysed by 2-methylcitrate dehydratase: GO999_06855.
(4) (Z)-But-2-ene-1,2,3-tricarboxylate <=> (2S,3R)-3-Hydroxybutane-1,2,3-tricarboxylate. (2S,3R)-3-Hydroxybutane-1,2,3-tricarboxylate <=> (Z)-But-2-ene-1,2,3-tricarboxylate + H2O (R04425, EC 4.2.1.99). Catalysed by aconitate hydratase 2 / 2-methylisocitrate dehydratase: acnB (GO999_23625); aconitate hydratase A / 2-methylisocitrate dehydratase: acnA (GO999_06850), acnA (GO999_23615).
(5) (2S,3R)-3-Hydroxybutane-1,2,3-tricarboxylate <=> Succinate. (2S,3R)-3-Hydroxybutane-1,2,3-tricarboxylate <=> Pyruvate + Succinate (R00409, EC 4.1.3.30). Catalysed by isocitrate/methylisocitrate lyase: aceA (GO999_09570); methylisocitrate lyase: prpB (GO999_06865), prpB (GO999_22720).
(6) Succinate <=> Fumarate. Quinone + Succinate <=> Hydroquinone + Fumarate (R02164, EC 1.3.5.1). Catalysed by succinate dehydrogenase flavoprotein subunit: GO999_06895; succinate dehydrogenase iron-sulfur subunit: GO999_06900; succinate dehydrogenase cytochrome b subunit: sdhC (GO999_06885); succinate dehydrogenase membrane anchor subunit: sdhD (GO999_06890).
(7) Fumarate <=> (S)-Malate. (S)-Malate <=> Fumarate + H2O (R01082, EC 4.2.1.2). Catalysed by fumarate hydratase, class I: GO999_07080; fumarate hydratase, class II: fumC (GO999_20420).
(8) (S)-Malate <=> Oxaloacetate. (S)-Malate + NAD+ <=> Oxaloacetate + NADH + H+ (R00342, EC 1.1.1.37). Catalysed by malate dehydrogenase: GO999_06875. Alternatively: (S)-Malate + Quinone <=> Oxaloacetate + Hydroquinone (R00361, EC 1.1.5.4). Catalysed by malate dehydrogenase (quinone): mqo (GO999_18100).

Pentose phosphate pathway, non-oxidative phase, fructose-6P => ribose-5P (module M00007, complete in this genome)
(1) D-Fructose 6-phosphate + D-Glyceraldehyde 3-phosphate <=> D-Erythrose 4-phosphate + D-Xylulose 5-phosphate (R01067, EC 2.2.1.1). Catalysed by transketolase: tkt (GO999_03200).
(2) D-Erythrose 4-phosphate + D-Fructose 6-phosphate <=> Sedoheptulose 7-phosphate + D-Glyceraldehyde 3-phosphate. Sedoheptulose 7-phosphate + D-Glyceraldehyde 3-phosphate <=> D-Erythrose 4-phosphate + D-Fructose 6-phosphate (R08575, EC 2.2.1.2). Catalysed by transaldolase: tal (GO999_10260).
(3) Sedoheptulose 7-phosphate + D-Glyceraldehyde 3-phosphate <=> D-Ribose 5-phosphate + D-Xylulose 5-phosphate (R01641, EC 2.2.1.1). Catalysed by transketolase: tkt.
(4) D-Xylulose 5-phosphate <=> D-Ribulose 5-phosphate. D-Ribulose 5-phosphate <=> D-Xylulose 5-phosphate (R01529, EC 5.1.3.1). Catalysed by ribulose-phosphate 3-epimerase: GO999_02535.
(5) D-Ribulose 5-phosphate <=> D-Ribose 5-phosphate. D-Ribose 5-phosphate <=> D-Ribulose 5-phosphate (R01056, EC 5.3.1.6). Catalysed by ribose 5-phosphate isomerase A: rpiA (GO999_10255).

Entner-Doudoroff pathway, glucose-6P => glyceraldehyde-3P + pyruvate (module M00008, complete in this genome)
(1) beta-D-Glucose 6-phosphate <=> D-Glucono-1,5-lactone 6-phosphate. beta-D-Glucose 6-phosphate + NADP+ <=> D-Glucono-1,5-lactone 6-phosphate + NADPH + H+ (R02736, EC 1.1.1.363, 1.1.1.49). Catalysed by glucose-6-phosphate 1-dehydrogenase: zwf (GO999_21655).
(2) D-Glucono-1,5-lactone 6-phosphate <=> 6-Phospho-D-gluconate. D-Glucono-1,5-lactone 6-phosphate + H2O <=> 6-Phospho-D-gluconate (R02035, EC 3.1.1.31). Catalysed by 6-phosphogluconolactonase: pgl (GO999_21650); 6-phosphogluconolactonase: GO999_16460, GO999_22930.
(3) 6-Phospho-D-gluconate <=> 2-Dehydro-3-deoxy-6-phospho-D-gluconate. 6-Phospho-D-gluconate <=> 2-Dehydro-3-deoxy-6-phospho-D-gluconate + H2O (R02036, EC 4.2.1.12). Catalysed by phosphogluconate dehydratase: GO999_21660.
(4) 2-Dehydro-3-deoxy-6-phospho-D-gluconate <=> D-Glyceraldehyde 3-phosphate + Pyruvate (R05605, EC 4.1.2.14). Catalysed by 2-dehydro-3-deoxyphosphogluconate aldolase / (4S)-4-hydroxy-2-oxoglutarate aldolase: eda (GO999_20000).

Dissimilatory nitrate reduction, nitrate => ammonia (module M00530, complete in this genome)
(1) Nitrate <=> Nitrite. Nitrite + Acceptor + H2O <=> Nitrate + Reduced acceptor (R00798, EC 1.7.99.-). Catalysed by nitrate reductase / nitrite oxidoreductase, alpha subunit: GO999_18885; nitrate reductase / nitrite oxidoreductase, beta subunit: narH (GO999_18890); assimilatory nitrate reductase catalytic subunit: GO999_20125; nitrate reductase gamma subunit: narI (GO999_18900). Alternatively: Nitrate + Hydroquinone <=> Nitrite + Quinone + H2O (R09497, EC 1.7.5.1). Catalysed by nitrate reductase / nitrite oxidoreductase, alpha subunit: GO999_18885; nitrate reductase / nitrite oxidoreductase, beta subunit: narH; nitrate reductase gamma subunit: narI.
(2) Nitrite <=> Ammonia. Ammonia + 3 NAD+ + 2 H2O <=> Nitrite + 3 NADH + 3 H+ (R00787, EC 1.7.1.15, 1.7.1.4). Catalysed by nitrite reductase (NADH) large subunit: nirB (GO999_20140); nitrite reductase (NADH) small subunit: nirD (GO999_20135); nitrite reductase [NAD(P)H] large subunit: GO999_20130.

Salicylate degradation, salicylate => gentisate (module M00638, complete in this genome)
(1) Salicylate <=> 2,5-Dihydroxybenzoate. Salicylate + NADH + Oxygen + H+ <=> 2,5-Dihydroxybenzoate + NAD+ + H2O (R07709, EC 1.14.13.172). Catalysed by naphthalene 1,2-dioxygenase ferredoxin component: GO999_11030; naphthalene 1,2-dioxygenase ferredoxin reductase component: GO999_11015; salicylate 5-hydroxylase large subunit: GO999_11020; salicylate 5-hydroxylase small subunit: GO999_11025. Alternatively: Salicylate + NADPH + Oxygen + H+ <=> 2,5-Dihydroxybenzoate + NADP+ + H2O (R07710, EC 1.14.13.172). Catalysed by naphthalene 1,2-dioxygenase ferredoxin component: GO999_11030; naphthalene 1,2-dioxygenase ferredoxin reductase component: GO999_11015; salicylate 5-hydroxylase large subunit: GO999_11020; salicylate 5-hydroxylase small subunit: GO999_11025.

Reductive pentose phosphate cycle (Calvin cycle) (module M00165, partly present)
(1) CO2 + D-Ribulose 1,5-bisphosphate <=> 3-Phospho-D-glycerate. Reaction R00024. No gene is listed for this step.
(2) 3-Phospho-D-glycerate <=> 3-Phospho-D-glyceroyl phosphate. ATP + 3-Phospho-D-glycerate <=> ADP + 3-Phospho-D-glyceroyl phosphate (R01512, EC 2.7.2.3). Catalysed by phosphoglycerate kinase: pgk (GO999_13765).
(3) 3-Phospho-D-glyceroyl phosphate <=> D-Glyceraldehyde 3-phosphate. D-Glyceraldehyde 3-phosphate + Orthophosphate + NAD+ <=> 3-Phospho-D-glyceroyl phosphate + NADH + H+ (R01061, EC 1.2.1.12). Catalysed by glyceraldehyde 3-phosphate dehydrogenase (phosphorylating): gap (GO999_03205).
(4) D-Glyceraldehyde 3-phosphate <=> Glycerone phosphate (R01015, EC 5.3.1.1). Catalysed by triosephosphate isomerase (TIM): GO999_06550.
(5) D-Glyceraldehyde 3-phosphate + Glycerone phosphate <=> D-Fructose 1,6-bisphosphate. D-Fructose 1,6-bisphosphate <=> Glycerone phosphate + D-Glyceraldehyde 3-phosphate (R01068, EC 4.1.2.13). Catalysed by fructose-bisphosphate aldolase, class II: GO999_13755.
(6) D-Fructose 1,6-bisphosphate <=> D-Fructose 6-phosphate. D-Fructose 1,6-bisphosphate + H2O <=> D-Fructose 6-phosphate + Orthophosphate (R00762, EC 3.1.3.11). Catalysed by fructose-1,6-bisphosphatase I: GO999_06245.
(7) D-Fructose 6-phosphate + D-Glyceraldehyde 3-phosphate <=> D-Erythrose 4-phosphate + D-Xylulose 5-phosphate. Reaction R01067 (tkt), as in step 1 of module M00007.
(8) D-Erythrose 4-phosphate + Glycerone phosphate <=> Sedoheptulose 1,7-bisphosphate. Sedoheptulose 1,7-bisphosphate <=> Glycerone phosphate + D-Erythrose 4-phosphate (R01829, EC 4.1.2.13). Catalysed by fructose-bisphosphate aldolase, class II: GO999_13755.
(9) From the product of step 7: D-Erythrose 4-phosphate + D-Fructose 6-phosphate <=> Sedoheptulose 7-phosphate + D-Glyceraldehyde 3-phosphate. Reaction R08575 (tal), as in step 2 of module M00007.
(10) From the product of step 8: Sedoheptulose 1,7-bisphosphate <=> Sedoheptulose 7-phosphate. Reaction R01845. No gene is listed for this step.
(11) Sedoheptulose 7-phosphate + D-Glyceraldehyde 3-phosphate <=> D-Ribose 5-phosphate + D-Xylulose 5-phosphate. Reaction R01641 (tkt), as in step 3 of module M00007.
(12) D-Ribose 5-phosphate <=> D-Ribulose 5-phosphate. Reaction R01056 (rpiA), as in step 5 of module M00007.
(13) From the product of step 11: D-Xylulose 5-phosphate <=> D-Ribulose 5-phosphate. Reaction R01529 (GO999_02535), as in step 4 of module M00007.
(14) D-Ribulose 5-phosphate <=> D-Ribulose 1,5-bisphosphate. Reaction R01523. No gene is listed for this step.

Pentose phosphate pathway (Pentose phosphate cycle) (module M00004, partly present)
(1) beta-D-Glucose 6-phosphate <=> D-Glucono-1,5-lactone 6-phosphate. Reaction R02736 (zwf), as in step 1 of module M00008. Alternatively: beta-D-Glucose 6-phosphate + NAD+ <=> D-Glucono-1,5-lactone 6-phosphate + NADH + H+ (R10907, EC 1.1.1.363). Catalysed by glucose-6-phosphate 1-dehydrogenase: zwf.
(2) D-Glucono-1,5-lactone 6-phosphate <=> 6-Phospho-D-gluconate. Reaction R02035 (pgl, GO999_16460, GO999_22930), as in step 2 of module M00008.
(3) 6-Phospho-D-gluconate <=> D-Ribulose 5-phosphate. Reaction R01528 or R10221. No gene is listed for this step.
(4) D-Ribulose 5-phosphate <=> D-Xylulose 5-phosphate. Reaction R01529 (GO999_02535), as in step 4 of module M00007.
(5) From the product of step 3: D-Ribulose 5-phosphate <=> D-Ribose 5-phosphate. Reaction R01056 (rpiA), as in step 5 of module M00007.
(6) D-Ribose 5-phosphate + D-Xylulose 5-phosphate <=> Sedoheptulose 7-phosphate + D-Glyceraldehyde 3-phosphate. Reaction R01641 (tkt), as in step 3 of module M00007.
(7) Sedoheptulose 7-phosphate + D-Glyceraldehyde 3-phosphate <=> D-Erythrose 4-phosphate + D-Fructose 6-phosphate. Reaction R08575 (tal), as in step 2 of module M00007.
(8) D-Erythrose 4-phosphate + D-Xylulose 5-phosphate <=> D-Fructose 6-phosphate + D-Glyceraldehyde 3-phosphate. Reaction R01067 (tkt), as in step 1 of module M00007.
(9) D-Fructose 6-phosphate <=> alpha-D-Glucose 6-phosphate. alpha-D-Glucose 6-phosphate <=> D-Fructose 6-phosphate (R13199, EC 5.3.1.9). Catalysed by glucose-6-phosphate isomerase: GO999_08215.
(10) alpha-D-Glucose 6-phosphate <=> beta-D-Glucose 6-phosphate (R02739, EC 5.3.1.9). Catalysed by glucose-6-phosphate isomerase: GO999_08215.

Reductive citrate cycle (Arnon-Buchanan cycle) (module M00173, partly present)
(1) Acetyl-CoA <=> Pyruvate. Reaction R01196 or R10866. No gene is listed for this step.
(2) Pyruvate <=> Phosphoenolpyruvate. ATP + Pyruvate + H2O <=> AMP + Phosphoenolpyruvate + Orthophosphate (R00199, EC 2.7.9.2). Catalysed by pyruvate, water dikinase: ppsA (GO999_09250).
(3) Phosphoenolpyruvate <=> Oxaloacetate. Orthophosphate + Oxaloacetate <=> H2O + Phosphoenolpyruvate + CO2 (R00345, EC 4.1.1.31). Catalysed by phosphoenolpyruvate carboxylase: GO999_05130.
(4) Oxaloacetate <=> (S)-Malate. Reaction R00342 (GO999_06875), as in step 8 of module M00982.
(5) (S)-Malate <=> Fumarate. Reaction R01082 (GO999_07080, fumC), as in step 7 of module M00982.
(6) Fumarate <=> Succinate. Reaction R02164 (GO999_06895, GO999_06900, sdhC, sdhD), as in step 6 of module M00982.
(7) Succinate <=> Succinyl-CoA. ATP + Succinate + CoA <=> ADP + Orthophosphate + Succinyl-CoA (R00405, EC 6.2.1.5). Catalysed by succinyl-CoA synthetase alpha subunit: sucD (GO999_13845); succinyl-CoA synthetase beta subunit: sucC (GO999_13850).
(8) Succinyl-CoA <=> 2-Oxoglutarate. Reaction R01197. No gene is listed for this step.
(9) 2-Oxoglutarate <=> Isocitrate. Isocitrate + NADP+ <=> 2-Oxoglutarate + CO2 + NADPH + H+ (R00267, EC 1.1.1.42). Catalysed by isocitrate dehydrogenase: GO999_04315.
(10) Isocitrate <=> cis-Aconitate. Isocitrate <=> cis-Aconitate + H2O (R01900, EC 4.2.1.3). Catalysed by aconitate hydratase: acnA; aconitate hydratase 2 / 2-methylisocitrate dehydratase: acnB.
(11) cis-Aconitate <=> Citrate. Citrate <=> cis-Aconitate + H2O (R01325, EC 4.2.1.3). Catalysed by aconitate hydratase: acnA; aconitate hydratase 2 / 2-methylisocitrate dehydratase: acnB.
(12) Citrate <=> (3S)-Citryl-CoA. Reaction R01322. No gene is listed for this step.
(13) (3S)-Citryl-CoA <=> Oxaloacetate + Acetyl-CoA. Reaction R00354. No gene is listed for this step.

Catechol meta-cleavage, catechol => acetyl-CoA / 4-methylcatechol => propanoyl-CoA (module M00569, partly present)
(1) Catechol <=> 2-Hydroxymuconate semialdehyde. Reaction R00816. No gene is listed for this step.
(2) 2-Hydroxymuconate semialdehyde <=> 2-Hydroxymuconate. 2-Hydroxymuconate semialdehyde + NAD+ + H2O <=> 2-Hydroxymuconate + NADH + H+ (R02762, EC 1.2.1.85). Catalysed by aminomuconate-semialdehyde/2-hydroxymuconate-6-semialdehyde dehydrogenase: GO999_18480.
(3) 2-Hydroxymuconate <=> gamma-Oxalocrotonate (R03966, EC 5.3.2.6). Catalysed by 4-oxalocrotonate tautomerase: GO999_12535, GO999_18495, GO999_19810, GO999_22105.
(4) gamma-Oxalocrotonate <=> 2-Hydroxy-2,4-pentadienoate. gamma-Oxalocrotonate <=> 2-Hydroxy-2,4-pentadienoate + CO2 (R02602, EC 4.1.1.77). Catalysed by 2-oxo-3-hexenedioate decarboxylase: GO999_18490.
(5) 2-Hydroxy-2,4-pentadienoate <=> 4-Hydroxy-2-oxopentanoate. 2-Hydroxy-2,4-pentadienoate + H2O <=> 4-Hydroxy-2-oxopentanoate (R02601, EC 4.2.1.80). Catalysed by 2-keto-4-pentenoate hydratase: GO999_18485.
(6) 4-Hydroxy-2-oxopentanoate <=> Pyruvate + Acetaldehyde. Acetaldehyde + Pyruvate <=> 4-Hydroxy-2-oxopentanoate (R00750, EC 4.1.3.39). Catalysed by 4-hydroxy 2-oxovalerate aldolase: dmpG (GO999_18505).
(7) Acetaldehyde <=> Acetyl-CoA. Acetaldehyde + CoA + NAD+ <=> Acetyl-CoA + NADH + H+ (R00228, EC 1.2.1.10). Catalysed by acetaldehyde dehydrogenase: GO999_18500.
(8) New starting compound: 4-Methylcatechol <=> 2-Hydroxy-5-methyl-cis,cis-muconic semialdehyde. Reaction R05295. No gene is listed for this step.
(9) 2-Hydroxy-5-methyl-cis,cis-muconic semialdehyde <=> 2-Hydroxy-5-methyl-cis,cis-muconate. 2-Hydroxy-5-methyl-cis,cis-muconic semialdehyde + NAD+ + H2O <=> 2-Hydroxy-5-methyl-cis,cis-muconate + NADH + H+ (R05353, EC 1.2.1.85). Catalysed by aminomuconate-semialdehyde/2-hydroxymuconate-6-semialdehyde dehydrogenase: GO999_18480.
(10) 2-Hydroxy-5-methyl-cis,cis-muconate <=> 2-Oxo-5-methyl-cis-muconate (R05389, EC 5.3.2.6). Catalysed by 4-oxalocrotonate tautomerase: GO999_12535, GO999_18495, GO999_19810, GO999_22105.
(11) 2-Oxo-5-methyl-cis-muconate <=> 2-Hydroxy-cis-hex-2,4-dienoate. 2-Oxo-5-methyl-cis-muconate <=> 2-Hydroxy-cis-hex-2,4-dienoate + CO2 (R05374, EC 4.1.1.77). Catalysed by 2-oxo-3-hexenedioate decarboxylase: GO999_18490.
(12) 2-Hydroxy-cis-hex-2,4-dienoate <=> 4-Hydroxy-2-oxohexanoic acid. Reaction R05864. No gene is listed for this step.
(13) 4-Hydroxy-2-oxohexanoic acid <=> Pyruvate + Propanal. Reaction R05298. No gene is listed for this step.
(14) Propanal <=> Propanoyl-CoA. Reaction R09097. No gene is listed for this step.

Phenylacetate degradation, phenylaxetate => acetyl-CoA/succinyl-CoA (module M00878, partly present)
(1) Phenylacetic acid <=> Phenylacetyl-CoA. ATP + Phenylacetic acid + CoA <=> AMP + Diphosphate + Phenylacetyl-CoA (R02539, EC 6.2.1.30). Catalysed by phenylacetate-CoA ligase: paaF (GO999_02555).
(2) Phenylacetyl-CoA <=> 2-(1,2-Epoxy-1,2-dihydrophenyl)acetyl-CoA. Phenylacetyl-CoA + Oxygen + NADPH + H+ <=> 2-(1,2-Epoxy-1,2-dihydrophenyl)acetyl-CoA + H2O + NADP+ (R09838, EC 1.14.13.149). Catalysed by ring-1,2-phenylacetyl-CoA epoxidase subunit PaaA: paaA (GO999_17060); ring-1,2-phenylacetyl-CoA epoxidase subunit PaaB: GO999_17065; ring-1,2-phenylacetyl-CoA epoxidase subunit PaaC: paaC (GO999_17070); ring-1,2-phenylacetyl-CoA epoxidase subunit PaaD: paaJ (GO999_17075); ring-1,2-phenylacetyl-CoA epoxidase subunit PaaE: paaK (GO999_17080).
(3) 2-(1,2-Epoxy-1,2-dihydrophenyl)acetyl-CoA <=> 2-Oxepin-2(3H)-ylideneacetyl-CoA (R09837, EC 5.3.3.18). Catalysed by 2-(1,2-epoxy-1,2-dihydrophenyl)acetyl-CoA isomerase: paaB (GO999_02565).
(4) 2-Oxepin-2(3H)-ylideneacetyl-CoA <=> 3-Oxo-5,6-dehydrosuberyl-CoA semialdehyde. Reaction R09836. No gene is listed for this step.
(5) 3-Oxo-5,6-dehydrosuberyl-CoA semialdehyde <=> 3-Oxo-5,6-dehydrosuberyl-CoA. Reaction R09820. No gene is listed for this step.
(6) 3-Oxo-5,6-dehydrosuberyl-CoA <=> 5-Carboxy-2-pentenoyl-CoA. 3-Oxo-5,6-dehydrosuberyl-CoA + CoA <=> 5-Carboxy-2-pentenoyl-CoA + Acetyl-CoA (R09839, EC 2.3.1.223). Catalysed by 2-(1,2-epoxy-1,2-dihydrophenyl)acetyl-CoA isomerase: paaB.
(7) 5-Carboxy-2-pentenoyl-CoA <=> (3S)-3-Hydroxyadipyl-CoA. 5-Carboxy-2-pentenoyl-CoA + H2O <=> (3S)-3-Hydroxyadipyl-CoA (R06942, EC 4.2.1.17). Catalysed by enoyl-CoA hydratase: GO999_02570.
(8) (3S)-3-Hydroxyadipyl-CoA <=> 3-Oxoadipyl-CoA. (3S)-3-Hydroxyadipyl-CoA + NAD+ <=> 3-Oxoadipyl-CoA + NADH + H+ (R06941, EC 1.1.1.157). Catalysed by 3-hydroxybutyryl-CoA dehydrogenase: GO999_06800, GO999_15570.
(9) 3-Oxoadipyl-CoA <=> Succinyl-CoA. Succinyl-CoA + Acetyl-CoA <=> CoA + 3-Oxoadipyl-CoA (R00829, EC 2.3.1.16, 2.3.1.174). Catalysed by acetyl-CoA acyltransferase: GO999_14290; 3-oxoadipyl-CoA thiolase: pcaF (GO999_05605).

Formaldehyde assimilation, serine pathway (module M00346, partly present)
(1) Glycine <=> L-Serine. 5,10-Methylenetetrahydrofolate + Glycine + H2O <=> Tetrahydrofolate + L-Serine (R00945, EC 2.1.2.1). Catalysed by glycine hydroxymethyltransferase: GO999_12930.
(2) L-Serine <=> Hydroxypyruvate. Reaction R00588. No gene is listed for this step.
(3) Hydroxypyruvate <=> D-Glycerate. D-Glycerate + NAD+ <=> Hydroxypyruvate + NADH + H+ (R01388, EC 1.1.1.81). Catalysed by glyoxylate/hydroxypyruvate/2-ketogluconate reductase: GO999_11315, GO999_18730; glyoxylate/hydroxypyruvate reductase: GO999_15455.
(4) D-Glycerate <=> 2-Phospho-D-glycerate. D-Glycerate + ATP <=> 2-Phospho-D-glycerate + ADP (R08572, EC 2.7.1.165). Catalysed by glycerate 2-kinase: GO999_14230, GO999_21140.
(5) 2-Phospho-D-glycerate <=> Phosphoenolpyruvate. 2-Phospho-D-glycerate <=> Phosphoenolpyruvate + H2O (R00658, EC 4.2.1.11). Catalysed by enolase 1/2/3: GO999_10825.
(6) Phosphoenolpyruvate <=> Oxaloacetate. Reaction R00345 (GO999_05130), as in step 3 of module M00173.
(7) Oxaloacetate <=> (S)-Malate. Reaction R00342 (GO999_06875), as in step 8 of module M00982.
(8) (S)-Malate <=> L-Malyl-CoA. Reaction R01256. No gene is listed for this step.
(9) L-Malyl-CoA <=> Glyoxylate. Reaction R00473. No gene is listed for this step.
(10) Glyoxylate <=> Glycine. Reaction R00588. No gene is listed for this step.

Denitrification, nitrate => nitrogen (module M00529, partly present)
(1) Nitrate <=> Nitrite. Reaction R00798 (GO999_18885, narH, GO999_20125, narI), as in step 1 of module M00530.
(2) Nitrite <=> Nitric oxide. Nitric oxide + H2O + Ferricytochrome c <=> Nitrite + Ferrocytochrome c + H+ (R00783, EC 1.7.2.1). Catalysed by nitrite reductase (NO-forming): nirK (GO999_21410). Alternatively: Nitric oxide + H2O + Oxidized azurin <=> Nitrite + Reduced azurin + H+ (R00785, EC 1.7.2.1). Catalysed by nitrite reductase (NO-forming): nirK.
(3) Nitric oxide <=> Nitrous oxide. 2 Nitric oxide + 2 Ferrocytochrome c + 2 H+ <=> Nitrous oxide + 2 Ferricytochrome c + H2O (R00294, EC 1.7.2.5). Catalysed by nitric oxide reductase subunit B: GO999_21420.
(4) Nitrous oxide <=> Nitrogen. Nitrogen + 2 Ferricytochrome c + H2O <=> Nitrous oxide + 2 Ferrocytochrome c + 2 H+ (R02804, EC 1.7.2.4). Catalysed by nitrous-oxide reductase: GO999_20715.

Assimilatory sulfate reduction, sulfate => H2S (module M00176, partly present)
(1) Sulfate <=> Adenylyl sulfate. ATP + Sulfate <=> Diphosphate + Adenylyl sulfate (R00529, EC 2.7.7.4). Catalysed by sulfate adenylyltransferase subunit 1: GO999_04825; sulfate adenylyltransferase subunit 2: cysD (GO999_04820).
(2) Adenylyl sulfate <=> 3'-Phosphoadenylyl sulfate. ATP + Adenylyl sulfate <=> ADP + 3'-Phosphoadenylyl sulfate (R00509, EC 2.7.1.25). Catalysed by adenylylsulfate kinase: cysC (GO999_01050), cysC (GO999_22840).
(3) 3'-Phosphoadenylyl sulfate <=> Sulfite. Thioredoxin + 3'-Phosphoadenylyl sulfate <=> Thioredoxin disulfide + Sulfite + Adenosine 3',5'-bisphosphate (R02021, EC 1.8.4.8). Catalysed by phosphoadenosine phosphosulfate reductase: GO999_04815.
(4) Sulfite <=> Hydrogen sulfide. Hydrogen sulfide + 3 NADP+ + 3 H2O <=> Sulfite + 3 NADPH + 3 H+ (R00858, EC 1.8.1.2). Catalysed by sulfite reductase (NADPH) hemoprotein beta-component: GO999_04805, GO999_08915.

Ectoine biosynthesis, aspartate => ectoine (module M00033, partly present)
(1) L-Aspartate <=> 4-Phospho-L-aspartate. ATP + L-Aspartate <=> ADP + 4-Phospho-L-aspartate (R00480, EC 2.7.2.4). Catalysed by aspartate kinase: GO999_10600.
(2) 4-Phospho-L-aspartate <=> L-Aspartate 4-semialdehyde. L-Aspartate 4-semialdehyde + Orthophosphate + NADP+ <=> 4-Phospho-L-aspartate + NADPH + H+ (R02291, EC 1.2.1.11). Catalysed by aspartate-semialdehyde dehydrogenase: asd (GO999_06930).
(3) L-Aspartate 4-semialdehyde <=> L-2,4-Diaminobutanoate. L-Glutamate + L-Aspartate 4-semialdehyde <=> 2-Oxoglutarate + L-2,4-Diaminobutanoate (R06977, EC 2.6.1.76). Catalysed by diaminobutyrate-2-oxoglutarate transaminase: ectB (GO999_21020).
(4) L-2,4-Diaminobutanoate <=> N(gamma)-Acetyldiaminobutyrate. Reaction R06978. No gene is listed for this step.
(5) N(gamma)-Acetyldiaminobutyrate <=> Ectoine. Reaction R06979. No gene is listed for this step.

Dimethylsulfoniopropionate (DMSP) degradation, demethylation pathway, DMSP => methanethiol (module M00990, partly present)
(1) S,S-Dimethyl-beta-propiothetin <=> 3-(Methylthio)propanoate. Reaction R10333. No gene is listed for this step.
(2) 3-(Methylthio)propanoate <=> 3-(Methylthio)propanoyl-CoA. ATP + 3-(Methylthio)propanoate + CoA <=> AMP + Diphosphate + 3-(Methylthio)propanoyl-CoA (R10820, EC 6.2.1.44). Catalysed by 3-(methylthio)propionyl---CoA ligase: GO999_08380.
(3) 3-(Methylthio)propanoyl-CoA <=> 3-(Methylthio)acryloyl-CoA. 3-(Methylthio)propanoyl-CoA + Acceptor <=> 3-(Methylthio)acryloyl-CoA + Reduced acceptor (R11130, EC 1.3.99.41). Catalysed by 3-(methylsulfanyl)propanoyl-CoA dehydrogenase: GO999_11785, GO999_14300.
(4) 3-(Methylthio)acryloyl-CoA <=> Methanethiol + Acetaldehyde. Reaction R10936. No gene is listed for this step.

Further reactions
  Acetyl-CoA <=> Malonyl-CoA. ATP + Acetyl-CoA + HCO3- <=> ADP + Orthophosphate + Malonyl-CoA (R00742, EC 6.4.1.2). Catalysed by acetyl-CoA carboxylase, biotin carboxylase subunit: accC (GO999_03020), accC (GO999_18705); acetyl-CoA carboxylase carboxyl transferase subunit alpha: GO999_10610; acetyl-CoA carboxylase carboxyl transferase subunit beta: GO999_06965; acetyl-CoA carboxylase biotin carboxyl carrier protein: GO999_03025, GO999_18690, GO999_18710.
  3-Hydroxypropionyl-CoA <=> Propenoyl-CoA. 3-Hydroxypropionyl-CoA <=> Propenoyl-CoA + H2O (R03045, EC 4.2.1.17). Catalysed by enoyl-CoA hydratase: GO999_02570.
  Propenoyl-CoA <=> Propanoyl-CoA. Propanoyl-CoA + NADP+ <=> Propenoyl-CoA + NADPH + H+ (R00919, EC 1.3.1.-). Catalysed by acrylyl-CoA reductase (NADPH): GO999_02470.
  Crotonoyl-CoA <=> (S)-3-Hydroxybutanoyl-CoA. (S)-3-Hydroxybutanoyl-CoA <=> Crotonoyl-CoA + H2O (R03026, EC 4.2.1.17). Catalysed by enoyl-CoA hydratase: GO999_02570.
  (S)-3-Hydroxybutanoyl-CoA <=> Acetoacetyl-CoA. (S)-3-Hydroxybutanoyl-CoA + NAD+ <=> Acetoacetyl-CoA + NADH + H+ (R01975, EC 1.1.1.35). Catalysed by 3-hydroxyacyl-CoA dehydrogenase: GO999_08430, GO999_14295.
  Acetoacetyl-CoA <=> Acetyl-CoA. 2 Acetyl-CoA <=> CoA + Acetoacetyl-CoA (R00238, EC 2.3.1.16, 2.3.1.9). Catalysed by acetyl-CoA C-acetyltransferase: GO999_07940, GO999_08050, GO999_08440, GO999_15385; acetyl-CoA acyltransferase: GO999_14290.
  Acetoacetyl-CoA <=> (R)-3-Hydroxybutanoyl-CoA. (R)-3-Hydroxybutanoyl-CoA + NADP+ <=> Acetoacetyl-CoA + NADPH + H+ (R01977, EC 1.1.1.36). Catalysed by acetoacetyl-CoA reductase: GO999_07945.
  Oxaloacetate + Acetyl-CoA <=> Citrate. Citrate + CoA <=> Acetyl-CoA + H2O + Oxaloacetate (R00351, EC 2.3.3.1, 2.3.3.5). Catalysed by citrate synthase: gltA (GO999_06910), GO999_24160; 2-methylcitrate synthase: prpC.
  Isocitrate <=> Oxalosuccinate. Isocitrate + NADP+ <=> Oxalosuccinate + NADPH + H+ (R01899, EC 1.1.1.42). Catalysed by isocitrate dehydrogenase: GO999_04315.
  Oxalosuccinate <=> 2-Oxoglutarate. Oxalosuccinate <=> 2-Oxoglutarate + CO2 (R00268, EC 1.1.1.42). Catalysed by isocitrate dehydrogenase: GO999_04315.
